One subsystem of phaeogem Thalassiosira pseudonana, a genome-scale metabolic model of Thalassiosira pseudonana: 9 reactions and 13 genes.

reaction | equation | compartment | EC | gene rule | PMID
CTP: 2-C-Methyl-D-erythritol 4-phosphate cytidylyltransferase | H+ + 2-C-methyl-D-erythritol 4-phosphate + CTP => 4-(cytidine 5'-diphospho)-2-C-methyl-D-erythritol + diphosphate | cytosol | - | THAPSDRAFT_3622 | -
4-diphosphocytidyl-2c-methyl-d-erythritol kinase | 4-(cytidine 5'-diphospho)-2-C-methyl-D-erythritol + ATP => H+ + 2-phospho-4-(cytidine 5'-diphospho)-2-C-methyl-D-erythritol + ADP | cytosol | - | THAPSDRAFT_31907 | -
2-Phospho-4-(cytidine 5'-diphospho)-2-C-methyl-D-erythritol | 2-phospho-4-(cytidine 5'-diphospho)-2-C-methyl-D-erythritol => 2-C-methyl-D-erythritol-2,4-cyclodiphosphate + CMP | cytosol | - | THAPSDRAFT_10102 | -
(E)-4-hydroxy-3-methylbut-2-en-1-yl-diphosphate:oxidized ferredoxin oxidoreductase | 2-C-methyl-D-erythritol-2,4-cyclodiphosphate + 2 a reduced ferredoxin [iron-sulfur] cluster + H+ => H2O + (E)-4-hydroxy-3-methylbut-2-en-1-yl diphosphate + 2 an oxidized ferredoxin [iron-sulfur] cluster | cytosol | - | (THAPSDRAFT_29228) or (THAPSDRAFT_270376) | -
isopentenyl-diphosphate:NAD(P)+ oxidoreductase | (E)-4-hydroxy-3-methylbut-2-en-1-yl diphosphate + 2 a reduced ferredoxin [iron-sulfur] cluster + 2 H+ => 3-methylbut-3-en-1-yl diphosphate + 2 an oxidized ferredoxin [iron-sulfur] cluster + H2O | cytosol | - | (THAPSDRAFT_270376) or (THAPSDRAFT_21235) | -
isopentenyl-dephosphate delta-isomerase-like protein | 3-methylbut-3-en-1-yl diphosphate <=> prenyl diphosphate | cytosol | - | (THAPSDRAFT_31266) or (THAPSDRAFT_268488) or (THAPSDRAFT_1533 and THAPSDRAFT_9133) | -
dimethyallyl diphosphate:NADP+ oxidoreductase | 2 H+ + (E)-4-hydroxy-3-methylbut-2-en-1-yl diphosphate + 2 a reduced ferredoxin [iron-sulfur] cluster => prenyl diphosphate + H2O + 2 an oxidized ferredoxin [iron-sulfur] cluster | cytosol | - | (THAPSDRAFT_270376) or (THAPSDRAFT_21235) | -
1-deoxy-D-xylulose 5-phosphate reductoisomerase | 2-C-methyl-D-erythritol 4-phosphate + NADP+ <=> 1-deoxy-D-xylulose 5-phosphate + NADPH + H+ | cytosol | - | THAPS_10943 | -
1-Deoxy-D-xylulose-5-phosphate pyruvate-lyase (carboxylating) | H+ + pyruvate + D-glyceraldehyde 3-phosphate => 1-deoxy-D-xylulose 5-phosphate + CO2 | cytosol | - | (THAPSDRAFT_21175) or (THAPS_270312) | -

Subsystem: methylerythritol phosphate pathway II